Pathway: Nicotinate and nicotinamide metabolism - Synechocystis sp. PCC 6803 GT-S
KEGG pathway syy00760
Organism: Synechocystis sp. PCC 6803 GT-S (Prokaryotes > Bacteria > Cyanobacteriota > Synechocystis)
The steps and any description are KEGG's general ones. This genome's genes are matched to them by orthology.
Class: Metabolism > Metabolism of cofactors and vitamins

## NAD biosynthesis, aspartate => quinolinate => NAD (module M00115, complete in this genome)
(1) L-Aspartate => Iminoaspartate. L-Aspartate + Oxygen <=> Iminoaspartate + Hydrogen peroxide (R00481, EC 1.4.3.16). Catalysed by L-aspartate oxidase: nadB (SYNGTS_2965).
(2) Iminoaspartate => Quinolinate. Quinolinate + 2 H2O + Orthophosphate <=> Iminoaspartate + Glycerone phosphate (R04292, EC 2.5.1.72). Catalysed by quinolinate synthase: nadA (SYNGTS_2981).
(3) Quinolinate => Nicotinate D-ribonucleotide. Nicotinate D-ribonucleotide + Diphosphate + CO2 <=> Quinolinate + 5-Phospho-alpha-D-ribose 1-diphosphate (R03348, EC 2.4.2.19). Catalysed by nicotinate-nucleotide pyrophosphorylase (carboxylating): nadC (SYNGTS_1821).
(4) Nicotinate D-ribonucleotide <=> Deamino-NAD+. ATP + Nicotinate D-ribonucleotide <=> Diphosphate + Deamino-NAD+ (R03005, EC 2.7.7.1, 2.7.7.18). Catalysed by nicotinate-nucleotide adenylyltransferase: nadD (SYNGTS_0698); bifunctional NMN adenylyltransferase/nudix hydrolase: slr0787 (SYNGTS_2730).
(5) Deamino-NAD+ => NAD+. ATP + Deamino-NAD+ + L-Glutamine + H2O <=> AMP + Diphosphate + NAD+ + L-Glutamate (R00257, EC 6.3.5.1). Catalysed by NAD+ synthase (glutamine-hydrolysing): nadE (SYNGTS_1811).

## Further reactions
Succinate semialdehyde => Succinate. Succinate semialdehyde + NAD+ + H2O <=> Succinate + NADH + H+ (R00713, EC 1.2.1.16). Catalysed by succinate-semialdehyde dehydrogenase / glutarate-semialdehyde dehydrogenase: gabD (SYNGTS_2126).
Succinate semialdehyde => Succinate. Succinate semialdehyde + NADP+ + H2O <=> Succinate + NADPH + H+ (R00714, EC 1.2.1.16, 1.2.1.79). Catalysed by succinate-semialdehyde dehydrogenase / glutarate-semialdehyde dehydrogenase: gabD.
Nicotinate D-ribonucleotide => Nicotinate D-ribonucleoside. Nicotinate D-ribonucleotide + H2O <=> Nicotinate D-ribonucleoside + Orthophosphate (R03346, EC 3.1.3.5). Catalysed by 5'/3'-nucleotidase: surE (SYNGTS_0906), surE (SYNGTS_3122); 5'-nucleotidase / UDP-sugar diphosphatase: slr0306 (SYNGTS_2710).
Nicotinamide D-ribonucleotide <=> NAD+. ATP + Nicotinamide D-ribonucleotide <=> Diphosphate + NAD+ (R00137, EC 2.7.7.1, 2.7.7.18). Catalysed by nicotinate-nucleotide adenylyltransferase: nadD; bifunctional NMN adenylyltransferase/nudix hydrolase: slr0787.
NAD+ => NADP+. ATP + NAD+ <=> ADP + NADP+ (R00104, EC 2.7.1.23). Catalysed by NAD+ kinase: ppnK (SYNGTS_1446), slr0400 (SYNGTS_1959).
NAD+ <=> NADP+. NADPH + NAD+ + H+ <=> NADP+ + NADH + H+ (R13176, EC 7.1.1.1). Catalysed by proton-translocating NAD(P)+ transhydrogenase subunit alpha: pntA (SYNGTS_0962); proton-translocating NAD(P)+ transhydrogenase subunit beta: pntB (SYNGTS_0966).
Nicotinamide D-ribonucleotide <=> Nicotinamide. Nicotinamide D-ribonucleotide + Diphosphate <=> Nicotinamide + 5-Phospho-alpha-D-ribose 1-diphosphate (R01271, EC 2.4.2.12). Catalysed by nicotinamide phosphoribosyltransferase: slr0788 (SYNGTS_2731).
Nicotinamide D-ribonucleotide => Nicotinamide-beta-riboside. Nicotinamide D-ribonucleotide + H2O <=> Nicotinamide-beta-riboside + Orthophosphate (R02323, EC 3.1.3.5). Catalysed by 5'/3'-nucleotidase: surE; 5'-nucleotidase / UDP-sugar diphosphatase: slr0306.

## Compounds on the reference map, across all species
NAD+; NADP+; Pyruvate; Succinate; L-Aspartate; Glycerone phosphate; Fumarate; Nicotinamide; Propanoate; Succinate semialdehyde; Nicotinate; 4-Aminobutanoate; Nicotinamide D-ribonucleotide; Nicotine; Deamino-NAD+; 2,3-Dimethylmaleate; 6-Hydroxynicotinate; (S)-6-Hydroxynicotine; 2,5-Dihydroxypyridine; Nicotinate D-ribonucleotide; 6-Hydroxypseudooxynicotine; Maleic acid; Maleamate; Methylitaconate; 1-Methylnicotinamide; 2-Methyleneglutarate; (R)-6-Hydroxynicotine; 2,6-Dihydroxypyridine; Nicotinamide-beta-riboside; 2,3,6-Trihydroxypyridine; (2R,3S)-2,3-Dimethylmalate; Quinolinate; 6-Oxo-1,4,5,6-tetrahydronicotinate; Nicotinurate; Iminoaspartate; Nicotinate D-ribonucleoside; N1-Methyl-2-pyridone-5-carboxamide; N1-Methyl-4-pyridone-5-carboxamide; 1-Methylpyrrolinium; 2,6-Dihydroxynicotinate; 2,6-Dihydroxypseudooxynicotine; 4-Methylaminobutyrate; 2,6-Dihydroxy-N-methylmyosmine; Blue pigment; 2-Formylglutarate; (R)-Nicotine; (S)-2-(Hydroxymethyl)glutarate; N-Formylmaleamic acid; 4-Oxo-1-(3-pyridyl)-1-butanone; 3-Succinoylpyridine; 6-Hydroxy-3-succinoylpyridine; Pseudooxynicotine; 3,3'-Bipyridine-2,2',5,5',6,6'-hexol; 5-(N-Methyl-4,5-dihydro-1H-pyrrol-2-yl)pyridin-2-ol; N-Methylmyosmine

## Modules complete in this genome
NAD biosynthesis, aspartate => quinolinate => NAD (M00115)

## Related pathways
Citrate cycle (TCA cycle); Alanine, aspartate and glutamate metabolism; Tryptophan metabolism; Pyruvate metabolism; C5-Branched dibasic acid metabolism
